Organism: Homo sapiens
Category: Metabolite Pathway / Metabolic

Description
A triglyceride (TG, triacylglycerol, TAG, or triacylglyceride) is an ester derived from glycerol and three fatty acids. Triglycerides are the main constituents of body fat in humans and other animals, as well as vegetable fat. They are also present in the blood to enable the bidirectional transference of adipose fat and blood glucose from the liver, and are a major component of human skin oils. (Wikipedia) De novo biosynthesis of triglycerides is also known as the phosphatidic acid pathway, and it is mainly associated with the liver and adipose tissue. All membrane-localized enzymes are coloured dark green in the image. First, dihydroxyacetone phosphate (or glycerone phosphate) from glycolysis is used by the cytosolic enzyme glycerol-3-phosphate dehydrogenase [NAD(+)] to synthesize sn-glycerol 3-phosphate. Second, the mitochondrial outer membrane enzyme glycerol-3-phosphate acyltransferase esterifies an acyl-group to the sn-1 position of sn-glycerol 3-phosphate to form 1-acyl-sn-glycerol 3-phosphate (lysophosphatidic acid or LPA). The next three steps are localized to the endoplasmic reticulum membrane. The enzyme 1-acyl-sn-glycerol-3-phosphate acyltransferase converts LPA into phosphatidic acid (1,2-diacyl-sn-glycerol 3-phosphate) by esterifying an acyl-group to the sn-2 position of the glycerol backbone. Next, magnesium-dependent phosphatidate phosphatase catalyzes the conversion of phosphatidic acid into diacylglycerol. Last, the enzyme diacylglycerol O-acyltransferase synthesizes triacylglycerol from diacylglycerol and a fatty acyl-CoA.

Proteins
Glycerol-3-phosphate acyltransferase 1, mitochondrial (GPAM, Q9HCL2); Glycerol-3-phosphate dehydrogenase [NAD(+)], cytoplasmic (GPD1, P21695); 1-acyl-sn-glycerol-3-phosphate acyltransferase alpha (AGPAT1, Q99943); Diacylglycerol O-acyltransferase 1 (DGAT1, O75907); Phosphatidate phosphatase LPIN1 (LPIN1, Q14693)

Metabolites
Coenzyme A; DG(16:0/15:0/0:0); Dihydroxyacetone phosphate; Eicosatetraenoyl-CoA; Glycerol 3-phosphate; Hydrogen Ion; LPA(16:0/0:0); NAD; NADH; PA(16:0/15:0); Palmityl-CoA; Pentadecanoyl-CoA; Phosphate; TG(16:0/15:0/20:4(8Z,11Z,14Z,17Z)); Water

Reactions
1. NADH + Dihydroxyacetone phosphate + Hydrogen Ion => NAD + Glycerol 3-phosphate; catalyst: Glycerol-3-phosphate dehydrogenase [NAD(+)], cytoplasmic (GPD1)
2. Palmityl-CoA + Glycerol 3-phosphate => Coenzyme A + LPA(16:0/0:0); catalyst: Glycerol-3-phosphate acyltransferase 1, mitochondrial (GPAM)
3. Pentadecanoyl-CoA + LPA(16:0/0:0) => Coenzyme A + PA(16:0/15:0); catalyst: 1-acyl-sn-glycerol-3-phosphate acyltransferase alpha (AGPAT1)
4. PA(16:0/15:0) + Water => DG(16:0/15:0/0:0) + Phosphate; catalyst: Phosphatidate phosphatase LPIN1 (LPIN1)
5. DG(16:0/15:0/0:0) + Eicosatetraenoyl-CoA => Coenzyme A + TG(16:0/15:0/20:4(8Z,11Z,14Z,17Z)); catalyst: Diacylglycerol O-acyltransferase 1 (DGAT1)

Linked pathways
Glycolysis via Dihydroxyacetone phosphate

References
PMID 18238778, PMID 21873652, PMID 16214399, PMID 8944226, PMID 24549054, PMID 7772607, PMID 14702039, PMID 17974005

Pathway: De Novo Triacylglycerol Biosynthesis TG(16:0/15:0/20:4(8Z,11Z,14Z,17Z)) (SMP0017655, PW018530)